# Cardiolipin Biosynthesis CL(20:4(5Z,8Z,11Z,14Z)/20:2(11Z,14Z)/18:2(9Z,12Z)/22:6(4Z,7Z,10Z,13Z,16Z,19Z)) (SMP0247059)

Organism: Homo sapiens
Category: Metabolite Pathway / Metabolic

## Description
Cardiolipin (CL) is an important component of the inner mitochondrial membrane where it constitutes about 20% of the total lipid composition. It is essential for the optimal function of numerous enzymes that are involved in mitochondrial energy metabolism (Wikipedia). Cardiolipin biosynthesis occurs mainly in the mitochondria, but there also exists an alternative synthesis route for CDP-diacylglycerol that takes place in the endoplasmic reticulum. This second route may supplement this pathway. All membrane-localized enzymes are coloured dark green in the image. First, dihydroxyacetone phosphate (or glycerone phosphate) from glycolysis is used by the cytosolic enzyme glycerol-3-phosphate dehydrogenase [NAD(+)] to synthesize sn-glycerol 3-phosphate. Second, the mitochondrial outer membrane enzyme glycerol-3-phosphate acyltransferase esterifies an acyl-group to the sn-1 position of sn-glycerol 3-phosphate to form 1-acyl-sn-glycerol 3-phosphate (lysophosphatidic acid or LPA). Third, the enzyme 1-acyl-sn-glycerol-3-phosphate acyltransferase converts LPA into phosphatidic acid (PA or 1,2-diacyl-sn-glycerol 3-phosphate) by esterifying an acyl-group to the sn-2 position of the glycerol backbone. PA is then transferred to the inner mitochondrial membrane to continue cardiolipin synthesis. Fourth, magnesium-dependent phosphatidate cytidylyltransferase catalyzes the conversion of PA into CDP-diacylglycerol. Fifth, CDP-diacylglycerol--glycerol-3-phosphate 3-phosphatidyltransferase synthesizes phosphatidylglycerophosphate (PGP). Sixth, phosphatidylglycerophosphatase and protein-tyrosine phosphatase dephosphorylates PGP to form phosphatidylglycerol (PG). Last, cardiolipin synthase catalyzes the synthesis of cardiolipin by transferring a phosphatidyl group from a second CDP-diacylglycerol to PG. It requires a divalent metal cation cofactor.

## Reactions among these elements
1. Dihydroxyacetone phosphate + NADH => Glycerol 3-phosphate + NAD; enzyme: Glycerol-3-phosphate dehydrogenase [NAD(+)], cytoplasmic (GPD1)
2. Arachidonyl-CoA + Glycerol 3-phosphate => Coenzyme A + LysoPA(20:4(5Z,8Z,11Z,14Z)/0:0); enzyme: Glycerol-3-phosphate acyltransferase (GPAM)
3. LysoPA(20:4(5Z,8Z,11Z,14Z)/0:0) + Eicosadienoyl-CoA => PA(20:4(5Z,8Z,11Z,14Z)/20:2(11Z,14Z)) + Coenzyme A; enzyme: 1-Acyl-sn-glycerol-3-phosphate acyltransferase epsilon (AGPAT5)
4. Cytidine triphosphate + PA(20:4(5Z,8Z,11Z,14Z)/20:2(11Z,14Z)) => Pyrophosphate + CDP-DG(20:4(5Z,8Z,11Z,14Z)/20:2(11Z,14Z)); enzyme: Phosphatidate cytidylyltransferase 2 (CDS2)
5. CDP-DG(20:4(5Z,8Z,11Z,14Z)/20:2(11Z,14Z)) + Glycerol 3-phosphate => PGP(20:4(5Z,8Z,11Z,14Z)/20:2(11Z,14Z)) + Cytidine monophosphate; enzyme: CDP-diacylglycerol--glycerol-3-phosphate 3-phosphatidyltransferase, mitochondrial (PGS1)

## Proteins
Glycerol-3-phosphate dehydrogenase [NAD(+)], cytoplasmic (GPD1, P21695); 1-Acyl-sn-glycerol-3-phosphate acyltransferase epsilon (AGPAT5, Q9NUQ2); Phosphatidate cytidylyltransferase 2 (CDS2, O95674); CDP-diacylglycerol--glycerol-3-phosphate 3-phosphatidyltransferase, mitochondrial (PGS1, Q32NB8); Phosphatidylglycerophosphatase and protein-tyrosine phosphatase 1 (PTPMT1, Q8WUK0); Cardiolipin synthase (CRLS1, Q9UJA2); Glycerol-3-phosphate acyltransferase

## Genes in the diagram
GPAM

## Metabolites
Arachidonyl-CoA; CDP-DG(18:2(9Z,12Z)/22:6(4Z,7Z,10Z,13Z,16Z,19Z)); CDP-DG(20:4(5Z,8Z,11Z,14Z)/20:2(11Z,14Z)); Coenzyme A; Cytidine monophosphate; Cytidine triphosphate; Dihydroxyacetone phosphate; Eicosadienoyl-CoA; Glycerol 3-phosphate; Hydrogen Ion; LysoPA(20:4(5Z,8Z,11Z,14Z)/0:0); NAD; NADH; PA(20:4(5Z,8Z,11Z,14Z)/20:2(11Z,14Z)); PG(16:0/16:0); PGP(20:4(5Z,8Z,11Z,14Z)/20:2(11Z,14Z)); Phosphate; Pyrophosphate; Water

## References
PMID 16678169, PMID 21173190, PMID 22409430, PMID 18238778, PMID 24549054, PMID 7772607, PMID 14702039, PMID 17974005